One subsystem of . (ModelSEED/MicrobiomeNotebooks), a genome-scale metabolic model of Ruminococcus bromii: 3 reactions and 1 gene.
The model file names no subsystems; reactions are grouped by the subsystem or pathway that their identifiers have in BiGG, VMH, KEGG or MetaCyc, so a group may be only a fragment of its pathway.

1. ammonia:NAD+ oxidoreductase, EC 1.7.1.10, 1.7.99.1
   H2O + NAD + NH3 <-> NADH + 2 H+ + Hydroxylamine  (cytosol)
   Genes: GDHELL_08035

2. carbamate hydro-lyase, EC 3.5.1.110, 4.2.1.104
   2 H+ + Carbamate -> CO2 + NH3  (cytosol)

3. carbonate hydro-lyase (carbon-dioxide-forming), EC 4.2.1.1
   H2O + CO2 -> H+ + H2CO3  (cytosol)

Subsystem: Nitrogen metabolism